Microbial metabolism in diverse environments - Bifidobacterium choerinum
KEGG pathway bcho01120
Organism: Bifidobacterium choerinum (Prokaryotes > Bacteria > Actinomycetota > Bifidobacterium)
Genes are placed on KEGG's reference pathway by orthology. The organism may not use every step.
Class: Pathway map

Pentose phosphate pathway (Pentose phosphate cycle) (module M00004, complete in this genome)
Step 1: beta-D-Glucose 6-phosphate <=> D-Glucono-1,5-lactone 6-phosphate. beta-D-Glucose 6-phosphate + NADP+ <=> D-Glucono-1,5-lactone 6-phosphate + NADPH + H+ (R02736, EC 1.1.1.363, 1.1.1.49). Catalysed by glucose-6-phosphate 1-dehydrogenase: BcFMB_08150. Alternatively: beta-D-Glucose 6-phosphate + NAD+ <=> D-Glucono-1,5-lactone 6-phosphate + NADH + H+ (R10907, EC 1.1.1.363). Catalysed by glucose-6-phosphate 1-dehydrogenase: BcFMB_08150.
Step 2: D-Glucono-1,5-lactone 6-phosphate <=> 6-Phospho-D-gluconate. D-Glucono-1,5-lactone 6-phosphate + H2O <=> 6-Phospho-D-gluconate (R02035, EC 3.1.1.31). Catalysed by 6-phosphogluconolactonase: BcFMB_08160.
Step 3: 6-Phospho-D-gluconate <=> D-Ribulose 5-phosphate. 6-Phospho-D-gluconate + NADP+ <=> D-Ribulose 5-phosphate + CO2 + NADPH + H+ (R01528, EC 1.1.1.44). Catalysed by 6-phosphogluconate dehydrogenase: BcFMB_08165. Alternatively: 6-Phospho-D-gluconate + NAD+ <=> D-Ribulose 5-phosphate + CO2 + NADH + H+ (R10221, EC 1.1.1.343). Catalysed by 6-phosphogluconate dehydrogenase: BcFMB_08165.
Step 4: D-Ribulose 5-phosphate <=> D-Xylulose 5-phosphate (R01529, EC 5.1.3.1). Catalysed by ribulose-phosphate 3-epimerase: BcFMB_07445.
Step 5: From the product of step 3: D-Ribulose 5-phosphate <=> D-Ribose 5-phosphate. D-Ribose 5-phosphate <=> D-Ribulose 5-phosphate (R01056, EC 5.3.1.6). Catalysed by ribose 5-phosphate isomerase A: BcFMB_04570.
Step 6: D-Ribose 5-phosphate + D-Xylulose 5-phosphate <=> Sedoheptulose 7-phosphate + D-Glyceraldehyde 3-phosphate. Sedoheptulose 7-phosphate + D-Glyceraldehyde 3-phosphate <=> D-Ribose 5-phosphate + D-Xylulose 5-phosphate (R01641, EC 2.2.1.1). Catalysed by transketolase: BcFMB_07150.
Step 7: Sedoheptulose 7-phosphate + D-Glyceraldehyde 3-phosphate <=> D-Erythrose 4-phosphate + D-Fructose 6-phosphate (R08575, EC 2.2.1.2). Catalysed by transaldolase: BcFMB_07145.
Step 8: D-Erythrose 4-phosphate + D-Xylulose 5-phosphate <=> D-Fructose 6-phosphate + D-Glyceraldehyde 3-phosphate. D-Fructose 6-phosphate + D-Glyceraldehyde 3-phosphate <=> D-Erythrose 4-phosphate + D-Xylulose 5-phosphate (R01067, EC 2.2.1.1). Catalysed by transketolase: BcFMB_07150.
Step 9: D-Fructose 6-phosphate <=> alpha-D-Glucose 6-phosphate. alpha-D-Glucose 6-phosphate <=> D-Fructose 6-phosphate (R13199, EC 5.3.1.9). Catalysed by glucose-6-phosphate isomerase: BcFMB_03800.
Step 10: alpha-D-Glucose 6-phosphate <=> beta-D-Glucose 6-phosphate (R02739, EC 5.3.1.9). Catalysed by glucose-6-phosphate isomerase: BcFMB_03800.

Phosphate acetyltransferase-acetate kinase pathway, acetyl-CoA => acetate (module M00579, complete in this genome)
Step 1: Acetyl-CoA <=> Acetyl phosphate. Acetyl-CoA + Orthophosphate <=> CoA + Acetyl phosphate (R00230, EC 2.3.1.8). Catalysed by phosphate acetyltransferase: BcFMB_06540.
Step 2: Acetyl phosphate <=> Acetate. ATP + Acetate <=> ADP + Acetyl phosphate (R00315, EC 2.7.2.1). Catalysed by acetate kinase: BcFMB_06535.

Reductive pentose phosphate cycle (Calvin cycle) (module M00165, partly present)
Step 1: CO2 + D-Ribulose 1,5-bisphosphate <=> 3-Phospho-D-glycerate. Reaction R00024. No gene is listed for this step.
Step 2: 3-Phospho-D-glycerate <=> 3-Phospho-D-glyceroyl phosphate. ATP + 3-Phospho-D-glycerate <=> ADP + 3-Phospho-D-glyceroyl phosphate (R01512, EC 2.7.2.3). Catalysed by phosphoglycerate kinase: BcFMB_07100.
Step 3: 3-Phospho-D-glyceroyl phosphate <=> D-Glyceraldehyde 3-phosphate. D-Glyceraldehyde 3-phosphate + Orthophosphate + NAD+ <=> 3-Phospho-D-glyceroyl phosphate + NADH + H+ (R01061, EC 1.2.1.12). Catalysed by glyceraldehyde 3-phosphate dehydrogenase (phosphorylating): BcFMB_08870.
Step 4: D-Glyceraldehyde 3-phosphate <=> Glycerone phosphate (R01015, EC 5.3.1.1). Catalysed by triosephosphate isomerase (TIM): BcFMB_07105.
Step 5: D-Glyceraldehyde 3-phosphate + Glycerone phosphate <=> D-Fructose 1,6-bisphosphate. D-Fructose 1,6-bisphosphate <=> Glycerone phosphate + D-Glyceraldehyde 3-phosphate (R01068, EC 4.1.2.13). Catalysed by fructose-bisphosphate aldolase, class II: BcFMB_03010.
Step 6: D-Fructose 1,6-bisphosphate <=> D-Fructose 6-phosphate. Reaction R00762. No gene is listed for this step.
Step 7: D-Fructose 6-phosphate + D-Glyceraldehyde 3-phosphate <=> D-Erythrose 4-phosphate + D-Xylulose 5-phosphate. Reaction R01067 (BcFMB_07150), as in step 8 of module M00004.
Step 8: D-Erythrose 4-phosphate + Glycerone phosphate <=> Sedoheptulose 1,7-bisphosphate. Sedoheptulose 1,7-bisphosphate <=> Glycerone phosphate + D-Erythrose 4-phosphate (R01829, EC 4.1.2.13). Catalysed by fructose-bisphosphate aldolase, class II: BcFMB_03010.
Step 9: From the product of step 7: D-Erythrose 4-phosphate + D-Fructose 6-phosphate <=> Sedoheptulose 7-phosphate + D-Glyceraldehyde 3-phosphate. Reaction R08575 (BcFMB_07145), as in step 7 of module M00004.
Step 10: From the product of step 8: Sedoheptulose 1,7-bisphosphate <=> Sedoheptulose 7-phosphate. Reaction R01845. No gene is listed for this step.
Step 11: Sedoheptulose 7-phosphate + D-Glyceraldehyde 3-phosphate <=> D-Ribose 5-phosphate + D-Xylulose 5-phosphate. Reaction R01641 (BcFMB_07150), as in step 6 of module M00004.
Step 12: D-Ribose 5-phosphate <=> D-Ribulose 5-phosphate. Reaction R01056 (BcFMB_04570), as in step 5 of module M00004.
Step 13: From the product of step 11: D-Xylulose 5-phosphate <=> D-Ribulose 5-phosphate. Reaction R01529 (BcFMB_07445), as in step 4 of module M00004.
Step 14: D-Ribulose 5-phosphate <=> D-Ribulose 1,5-bisphosphate. Reaction R01523. No gene is listed for this step.

Further reactions
  Acetyl-CoA <=> Malonyl-CoA. ATP + Acetyl-CoA + HCO3- <=> ADP + Orthophosphate + Malonyl-CoA (R00742, EC 6.4.1.2). Catalysed by acetyl-CoA/propionyl-CoA/long-chain acyl-CoA carboxylase, biotin carboxylase, biotin carboxyl carrier protein: BcFMB_03950.
  Propanoyl-CoA <=> (S)-Methylmalonyl-CoA. ATP + Propanoyl-CoA + HCO3- <=> ADP + Orthophosphate + (S)-Methylmalonyl-CoA (R01859, EC 6.4.1.3). Catalysed by propionyl-CoA carboxylase beta subunit: BcFMB_03955; acetyl-CoA/propionyl-CoA/long-chain acyl-CoA carboxylase, biotin carboxylase, biotin carboxyl carrier protein: BcFMB_03950.
  Succinate <=> Fumarate. Quinone + Succinate <=> Hydroquinone + Fumarate (R02164, EC 1.3.5.1). Catalysed by succinate dehydrogenase flavoprotein subunit: BcFMB_08290; succinate dehydrogenase iron-sulfur subunit: BcFMB_08295.
  Acetaldehyde <=> Acetyl-CoA. Acetaldehyde + CoA + NAD+ <=> Acetyl-CoA + NADH + H+ (R00228, EC 1.2.1.10). Catalysed by acetaldehyde dehydrogenase / alcohol dehydrogenase: BcFMB_04340.
  Phosphoenolpyruvate <=> Oxaloacetate. Orthophosphate + Oxaloacetate <=> H2O + Phosphoenolpyruvate + CO2 (R00345, EC 4.1.1.31). Catalysed by phosphoenolpyruvate carboxylase: BcFMB_02700.
  Succinate <=> Succinyl-CoA. ATP + Succinate + CoA <=> ADP + Orthophosphate + Succinyl-CoA (R00405, EC 6.2.1.5). Catalysed by succinyl-CoA synthetase alpha subunit: BcFMB_07320; succinyl-CoA synthetase beta subunit: BcFMB_07315.
  2-Oxoglutarate <=> Isocitrate. Isocitrate + NADP+ <=> 2-Oxoglutarate + CO2 + NADPH + H+ (R00267, EC 1.1.1.42). Catalysed by isocitrate dehydrogenase: BcFMB_07570.
  Isocitrate <=> cis-Aconitate. Isocitrate <=> cis-Aconitate + H2O (R01900, EC 4.2.1.3). Catalysed by aconitate hydratase: BcFMB_08675.
  cis-Aconitate <=> Citrate. Citrate <=> cis-Aconitate + H2O (R01325, EC 4.2.1.3). Catalysed by aconitate hydratase: BcFMB_08675.
  Oxaloacetate + Acetyl-CoA <=> Citrate. Citrate + CoA <=> Acetyl-CoA + H2O + Oxaloacetate (R00351, EC 2.3.3.1). Catalysed by citrate synthase: BcFMB_05075.
  Isocitrate <=> Oxalosuccinate. Isocitrate + NADP+ <=> Oxalosuccinate + NADPH + H+ (R01899, EC 1.1.1.42). Catalysed by isocitrate dehydrogenase: BcFMB_07570.
  Oxalosuccinate <=> 2-Oxoglutarate. Oxalosuccinate <=> 2-Oxoglutarate + CO2 (R00268, EC 1.1.1.42). Catalysed by isocitrate dehydrogenase: BcFMB_07570.
  2-Oxoglutarate <=> L-Glutamate. L-Glutamate + NADP+ + H2O <=> 2-Oxoglutarate + Ammonia + NADPH + H+ (R00248, EC 1.4.1.13, 1.4.1.4). Catalysed by glutamate dehydrogenase (NADP+): BcFMB_02485; glutamate synthase (NADPH) large chain: BcFMB_06865; glutamate synthase (NADPH) small chain: gltD (BcFMB_06870).
  2-Phospho-D-glycerate <=> Phosphoenolpyruvate. 2-Phospho-D-glycerate <=> Phosphoenolpyruvate + H2O (R00658, EC 4.2.1.11). Catalysed by enolase 1/2/3: BcFMB_08035.
  Formate + Tetrahydrofolate <=> 10-Formyltetrahydrofolate. Tetrahydrofolate + Formate + ATP <=> ADP + Orthophosphate + 10-Formyltetrahydrofolate (R00943, EC 6.3.4.3). Catalysed by formate--tetrahydrofolate ligase: BcFMB_03480.
  10-Formyltetrahydrofolate <=> 5,10-Methenyltetrahydrofolate. 5,10-Methenyltetrahydrofolate + H2O <=> 10-Formyltetrahydrofolate + H+ (R01655, EC 3.5.4.9). Catalysed by methylenetetrahydrofolate dehydrogenase (NADP+) / methenyltetrahydrofolate cyclohydrolase: BcFMB_07900.
  5,10-Methenyltetrahydrofolate <=> 5,10-Methylenetetrahydrofolate. 5,10-Methylenetetrahydrofolate + NADP+ <=> 5,10-Methenyltetrahydrofolate + NADPH (R01220, EC 1.5.1.5). Catalysed by methylenetetrahydrofolate dehydrogenase (NADP+) / methenyltetrahydrofolate cyclohydrolase: BcFMB_07900.
  5,10-Methylenetetrahydrofolate <=> 5-Methyltetrahydrofolate. 5-Methyltetrahydrofolate + NAD+ <=> 5,10-Methylenetetrahydrofolate + NADH + H+ (R07168, EC 1.5.1.54). Catalysed by methylenetetrahydrofolate reductase (NADH): BcFMB_06905.
  Cadaverine <=> 5-Aminopentanal. Cadaverine + 2-Oxoglutarate <=> 5-Aminopentanal + L-Glutamate (R12214, EC 2.6.1.82). Catalysed by putrescine aminotransferase: BcFMB_04605.
  4-Phospho-L-aspartate <=> L-Aspartate 4-semialdehyde. L-Aspartate 4-semialdehyde + Orthophosphate + NADP+ <=> 4-Phospho-L-aspartate + NADPH + H+ (R02291, EC 1.2.1.11). Catalysed by aspartate-semialdehyde dehydrogenase: BcFMB_03410.
  Ethylene glycol <=> Glycolaldehyde. Ethylene glycol + NAD+ <=> Glycolaldehyde + NADH + H+ (R01781, EC 1.1.1.77). Catalysed by lactaldehyde reductase: BcFMB_02410.
  Pyruvate <=> Phosphoenolpyruvate. ATP + Pyruvate <=> ADP + Phosphoenolpyruvate (R00200, EC 2.7.1.40). Catalysed by pyruvate kinase: BcFMB_07875.
  Pyruvate <=> Acetyl-CoA. Pyruvate + CoA + NAD+ <=> Acetyl-CoA + CO2 + NADH + H+ (R00209, EC 1.2.1.104). Catalysed by dihydrolipoyl dehydrogenase: BcFMB_05900.
  Pyruvate <=> Acetyl-CoA. Acetyl-CoA + Formate <=> CoA + Pyruvate (R00212, EC 2.3.1.54). Catalysed by formate C-acetyltransferase: BcFMB_08385.
  L-Glutamate <=> L-Glutamine. 2 L-Glutamate + NADP+ <=> L-Glutamine + 2-Oxoglutarate + NADPH + H+ (R00114, EC 1.4.1.13). Catalysed by glutamate synthase (NADPH) large chain: BcFMB_06865; glutamate synthase (NADPH) small chain: gltD.
  2-Oxoglutarate <=> Succinyl-CoA. 2-Oxoglutarate + CoA + NAD+ <=> Succinyl-CoA + CO2 + NADH + H+ (R08549, EC 1.2.1.105). Catalysed by dihydrolipoyl dehydrogenase: BcFMB_05900.
  L-Glutamate <=> L-Glutamyl-tRNA(Glu). tRNA(Glu) + L-Glutamate + ATP <=> L-Glutamyl-tRNA(Glu) + Diphosphate + AMP (R05578, EC 6.1.1.17). Catalysed by glutamyl-tRNA synthetase: BcFMB_03515.
  3-Phospho-D-glycerate <=> 3-Phosphonooxypyruvate. 3-Phospho-D-glycerate + NAD+ <=> 3-Phosphonooxypyruvate + NADH + H+ (R01513, EC 1.1.1.95). Catalysed by D-3-phosphoglycerate dehydrogenase / 2-oxoglutarate reductase: BcFMB_00170.
  D-Fructose 6-phosphate <=> D-Erythrose 4-phosphate. D-Fructose 6-phosphate + Orthophosphate <=> Acetyl phosphate + D-Erythrose 4-phosphate + H2O (R00761, EC 4.1.2.22). Catalysed by xylulose-5-phosphate/fructose-6-phosphate phosphoketolase: BcFMB_06545.
  D-Ribose 5-phosphate <=> 5-Phospho-alpha-D-ribose 1-diphosphate. ATP + D-Ribose 5-phosphate <=> AMP + 5-Phospho-alpha-D-ribose 1-diphosphate (R01049, EC 2.7.6.1). Catalysed by ribose-phosphate pyrophosphokinase: BcFMB_01660, BcFMB_06080.
  2-Phospho-D-glycerate <=> 3-Phospho-D-glycerate (R01518, EC 5.4.2.11). Catalysed by 2,3-bisphosphoglycerate-dependent phosphoglycerate mutase: BcFMB_04680, BcFMB_06125.
  alpha-D-Glucose 6-phosphate <=> beta-D-Fructose 6-phosphate (R02740, EC 5.3.1.9). Catalysed by glucose-6-phosphate isomerase: BcFMB_03800.
  L-Aspartate 4-semialdehyde <=> (2S,4S)-4-Hydroxy-2,3,4,5-tetrahydrodipicolinate. L-Aspartate 4-semialdehyde + Pyruvate <=> (2S,4S)-4-Hydroxy-2,3,4,5-tetrahydrodipicolinate + H2O (R10147, EC 4.3.3.7). Catalysed by 4-hydroxy-tetrahydrodipicolinate synthase: BcFMB_00795.
  Ammonia <=> L-Glutamine. ATP + L-Glutamate + Ammonia <=> ADP + Orthophosphate + L-Glutamine (R00253, EC 6.3.1.2). Catalysed by glutamine synthetase: BcFMB_00225, BcFMB_05890.
  O-Succinyl-L-homoserine + Hydrogen sulfide <=> L-Homocysteine + Succinate (R01288, EC 2.5.1.48). Catalysed by cystathionine gamma-synthase: BcFMB_05195.
  D-Glucose 1-phosphate <=> UDP-glucose. UTP + D-Glucose 1-phosphate <=> Diphosphate + UDP-glucose (R00289, EC 2.7.7.9). Catalysed by UTP--glucose-1-phosphate uridylyltransferase: BcFMB_07360.
  UDP-glucose <=> UDP-glucuronate. UDP-glucose + H2O + 2 NAD+ <=> UDP-glucuronate + 2 NADH + 2 H+ (R00286, EC 1.1.1.22). Catalysed by UDPglucose 6-dehydrogenase: BcFMB_01075.
  O-Phospho-L-serine <=> L-Serine. O-Phospho-L-serine + H2O <=> L-Serine + Orthophosphate (R00582, EC 3.1.3.3). Catalysed by phosphoserine phosphatase: BcFMB_05575.
  Ethanol <=> Acetaldehyde. Ethanol + NAD+ <=> Acetaldehyde + NADH + H+ (R00754, EC 1.1.1.1). Catalysed by acetaldehyde dehydrogenase / alcohol dehydrogenase: BcFMB_04340.
  D-Fructose 1-phosphate <=> Glycerone phosphate. D-Fructose 1-phosphate <=> Glycerone phosphate + D-Glyceraldehyde (R02568, EC 4.1.2.13). Catalysed by fructose-bisphosphate aldolase, class II: BcFMB_03010.
  alpha-D-Glucose <=> beta-D-Glucose (R01602, EC 5.1.3.3). Catalysed by aldose 1-epimerase: BcFMB_08885.
  beta-D-Glucose <=> beta-D-Glucose 6-phosphate. ATP + beta-D-Glucose <=> ADP + beta-D-Glucose 6-phosphate (R01600, EC 2.7.1.2). Catalysed by glucokinase: BcFMB_02010.
  beta-D-Glucose <=> beta-D-Glucose 6-phosphate. Polyphosphate + beta-D-Glucose <=> Polyphosphate + beta-D-Glucose 6-phosphate (R02187, EC 2.7.1.63). Catalysed by polyphosphate glucokinase: BcFMB_05850.
  alpha-D-Glucose <=> alpha-D-Glucose 6-phosphate. ATP + alpha-D-Glucose <=> ADP + alpha-D-Glucose 6-phosphate (R01786, EC 2.7.1.2). Catalysed by glucokinase: BcFMB_02010.
  alpha-D-Glucose <=> alpha-D-Glucose 6-phosphate. Polyphosphate + alpha-D-Glucose <=> Polyphosphate + alpha-D-Glucose 6-phosphate (R02189, EC 2.7.1.63). Catalysed by polyphosphate glucokinase: BcFMB_05850.
  D-Glucose 1-phosphate <=> alpha-D-Glucose 6-phosphate (R00959, EC 5.4.2.2). Catalysed by phosphoglucomutase: BcFMB_04575.
  Butanal <=> Butanoyl-CoA. Butanal + CoA + NAD+ <=> Butanoyl-CoA + NADH + H+ (R01172, EC 1.2.1.10). Catalysed by acetaldehyde dehydrogenase / alcohol dehydrogenase: BcFMB_04340.
  Pyridoxine <=> Pyridoxal. Pyridoxine + NADP+ <=> Pyridoxal + NADPH + H+ (R01708, EC 1.1.1.65). Catalysed by pyridoxine 4-dehydrogenase: BcFMB_04040.
  L-Homoserine <=> O-Phospho-L-homoserine. ATP + L-Homoserine <=> ADP + O-Phospho-L-homoserine (R01771, EC 2.7.1.39). Catalysed by homoserine kinase: BcFMB_01240.
  O-Phospho-L-homoserine <=> L-Threonine. O-Phospho-L-homoserine + H2O <=> L-Threonine + Orthophosphate (R01466, EC 4.2.3.1). Catalysed by threonine synthase: BcFMB_06060.
  L-Threonine <=> Glycine. L-Threonine <=> Glycine + Acetaldehyde (R00751, EC 4.1.2.48). Catalysed by threonine aldolase: BcFMB_05470.
  L-Homoserine <=> L-Aspartate 4-semialdehyde. L-Homoserine + NAD+ <=> L-Aspartate 4-semialdehyde + NADH + H+ (R01773, EC 1.1.1.3). Catalysed by homoserine dehydrogenase: BcFMB_01245.
  L-Homoserine <=> L-Aspartate 4-semialdehyde. L-Homoserine + NADP+ <=> L-Aspartate 4-semialdehyde + NADPH + H+ (R01775, EC 1.1.1.3). Catalysed by homoserine dehydrogenase: BcFMB_01245.
  L-Homoserine <=> O-Succinyl-L-homoserine. Succinyl-CoA + L-Homoserine <=> CoA + O-Succinyl-L-homoserine (R01777, EC 2.3.1.46). Catalysed by homoserine O-succinyltransferase/O-acetyltransferase: BcFMB_01350.
  (S)-Lactate <=> Pyruvate. (S)-Lactate + NAD+ <=> Pyruvate + NADH + H+ (R00703, EC 1.1.1.27). Catalysed by L-lactate dehydrogenase: BcFMB_00200, BcFMB_03985.
  N-Succinyl-LL-2,6-diaminoheptanedioate <=> LL-2,6-Diaminoheptanedioate. N-Succinyl-LL-2,6-diaminoheptanedioate + H2O <=> Succinate + LL-2,6-Diaminoheptanedioate (R02734, EC 3.5.1.18). Catalysed by succinyl-diaminopimelate desuccinylase: BcFMB_03840.
  LL-2,6-Diaminoheptanedioate <=> meso-2,6-Diaminoheptanedioate (R02735, EC 5.1.1.7). Catalysed by diaminopimelate epimerase: BcFMB_00435.
  meso-2,6-Diaminoheptanedioate <=> L-Lysine. meso-2,6-Diaminoheptanedioate <=> L-Lysine + CO2 (R00451, EC 4.1.1.20). Catalysed by diaminopimelate decarboxylase: BcFMB_01250.
  2-Carboxy-2,5-dihydro-5-oxofuran-2-acetate <=> 2-Oxo-2,3-dihydrofuran-5-acetate. 2-Carboxy-2,5-dihydro-5-oxofuran-2-acetate <=> 2-Oxo-2,3-dihydrofuran-5-acetate + CO2 (R03470, EC 4.1.1.44). Catalysed by 4-carboxymuconolactone decarboxylase: BcFMB_02935, BcFMB_07050.
  O-Phospho-L-serine <=> 3-Phosphonooxypyruvate. O-Phospho-L-serine + 2-Oxoglutarate <=> 3-Phosphonooxypyruvate + L-Glutamate (R04173, EC 2.6.1.52). Catalysed by phosphoserine aminotransferase: BcFMB_04750.
  2,3,4,5-Tetrahydrodipicolinate <=> (2S,4S)-4-Hydroxy-2,3,4,5-tetrahydrodipicolinate. 2,3,4,5-Tetrahydrodipicolinate + NAD+ + H2O <=> (2S,4S)-4-Hydroxy-2,3,4,5-tetrahydrodipicolinate + NADH + H+ (R04198, EC 1.17.1.8). Catalysed by 4-hydroxy-tetrahydrodipicolinate reductase: BcFMB_00800.
  2,3,4,5-Tetrahydrodipicolinate <=> (2S,4S)-4-Hydroxy-2,3,4,5-tetrahydrodipicolinate. 2,3,4,5-Tetrahydrodipicolinate + NADP+ + H2O <=> (2S,4S)-4-Hydroxy-2,3,4,5-tetrahydrodipicolinate + NADPH + H+ (R04199, EC 1.17.1.8). Catalysed by 4-hydroxy-tetrahydrodipicolinate reductase: BcFMB_00800.
  2,3,4,5-Tetrahydrodipicolinate <=> N-Succinyl-2-L-amino-6-oxoheptanedioate. Succinyl-CoA + 2,3,4,5-Tetrahydrodipicolinate + H2O <=> CoA + N-Succinyl-2-L-amino-6-oxoheptanedioate (R04365, EC 2.3.1.117). Catalysed by 2,3,4,5-tetrahydropyridine-2,6-dicarboxylate N-succinyltransferase: BcFMB_05085.
  N-Succinyl-LL-2,6-diaminoheptanedioate <=> N-Succinyl-2-L-amino-6-oxoheptanedioate. N-Succinyl-LL-2,6-diaminoheptanedioate + 2-Oxoglutarate <=> N-Succinyl-2-L-amino-6-oxoheptanedioate + L-Glutamate (R04475, EC 2.6.1.17). Catalysed by acetylornithine/N-succinyldiaminopimelate aminotransferase: BcFMB_05985.
  Chloroacetic acid <=> Glycolate. Chloroacetic acid + H2O <=> Glycolate + Hydrochloric acid (R05287, EC 3.8.1.2). Catalysed by 2-haloacid dehalogenase: BcFMB_02405, BcFMB_07025.
  trans-3-Chloro-2-propene-1-ol <=> trans-3-Chloroallyl aldehyde. trans-3-Chloro-2-propene-1-ol + NAD+ <=> trans-3-Chloroallyl aldehyde + NADH + H+ (R05233, EC 1.1.1.1). Catalysed by acetaldehyde dehydrogenase / alcohol dehydrogenase: BcFMB_04340.
  cis-3-Chloro-2-propene-1-ol <=> cis-3-Chloroallyl aldehyde. cis-3-Chloro-2-propene-1-ol + NAD+ <=> cis-3-Chloroallyl aldehyde + NADH + H+ (R05234, EC 1.1.1.1). Catalysed by acetaldehyde dehydrogenase / alcohol dehydrogenase: BcFMB_04340.
  1-Hydroxymethylnaphthalene <=> 1-Naphthaldehyde. 1-Hydroxymethylnaphthalene + NAD+ <=> 1-Naphthaldehyde + NADH + H+ (R06917, EC 1.1.1.1). Catalysed by acetaldehyde dehydrogenase / alcohol dehydrogenase: BcFMB_04340.
  (2-Naphthyl)methanol <=> 2-Naphthaldehyde. (2-Naphthyl)methanol + NAD+ <=> 2-Naphthaldehyde + NADH + H+ (R06927, EC 1.1.1.1). Catalysed by acetaldehyde dehydrogenase / alcohol dehydrogenase: BcFMB_04340.

Modules complete in this genome
  Pentose phosphate pathway (Pentose phosphate cycle) (M00004)
  Pentose phosphate pathway, oxidative phase, glucose-6P => ribulose-5P (M00006)
  Pentose phosphate pathway, non-oxidative phase, fructose-6P => ribose-5P (M00007)
  Phosphate acetyltransferase-acetate kinase pathway, acetyl-CoA => acetate (M00579)
